One subsystem of AGORA2 Yersinia enterocolitica FORC 002, a genome-scale metabolic model of Yersinia enterocolitica FORC 002, version 2.01: 11 reactions and 11 genes.

- 3-methyl-2-oxobutanoate + H2O + 5,10-Methylenetetrahydrofolate => 2-Dehydropantoate + 5,6,7,8-Tetrahydrofolate in the cytosol. 3-methyl-2-oxobutanoate hydroxymethyltransferase (EC 2.1.2.11), encoded by Yersinia_enterocolitica_FORC_002__.RAST.CDS.771.
- 2-Dehydropantoate + H+ + NADPH <=> NADP+ + (R)-Pantoate in the cytosol. 2 dehydropantoate 2 reductase (EC 1.1.1.169), encoded by Yersinia_enterocolitica_FORC_002__.RAST.CDS.168 or (Yersinia_enterocolitica_FORC_002__.RAST.CDS.1060 or Yersinia_enterocolitica_FORC_002__.RAST.CDS.1569).
- beta-alanine + ATP + (R)-Pantoate => AMP + H+ + (R)-Pantothenate + Diphosphate in the cytosol. pantothenate synthase (EC 6.3.2.1), encoded by Yersinia_enterocolitica_FORC_002__.RAST.CDS.770.
- ATP + (R)-Pantothenate => D-4-Phosphopantothenate + ADP + H+ in the cytosol. Pantothenate Kinase (EC 2.7.1.33), encoded by Yersinia_enterocolitica_FORC_002__.RAST.CDS.292.
- D-4-Phosphopantothenate + ATP + L-cysteine => N-((R)-4-Phosphopantothenoyl)-L-cysteine + AMP + H+ + Diphosphate in the cytosol. Phosphopantothenate-Cysteine Ligase (EC 6.3.2.-, 6.3.2.5), encoded by Yersinia_enterocolitica_FORC_002__.RAST.CDS.58.
- N-((R)-4-Phosphopantothenoyl)-L-cysteine + H+ => CO2 + Pantetheine 4-phosphate in the cytosol. Phosphopantothenoylcysteine Decarboxylase (EC 4.1.1.36), encoded by Yersinia_enterocolitica_FORC_002__.RAST.CDS.58 and Yersinia_enterocolitica_FORC_002__.RAST.CDS.58.
- ATP + H+ + Pantetheine 4-phosphate => Dephospho-CoA + Diphosphate in the cytosol. Phosphopantetheine Adenylyltransferase (Ec 2.7.7.3), encoded by Yersinia_enterocolitica_FORC_002__.RAST.CDS.63.
- ATP + Dephospho-CoA => ADP + CoA + H+ in the cytosol. Dephospho Coenzyme A Kinase (EC 2.7.1.24), encoded by Yersinia_enterocolitica_FORC_002__.RAST.CDS.731.
- D-4-Phosphopantothenate + CTP + L-cysteine => N-((R)-4-Phosphopantothenoyl)-L-cysteine + CMP + H+ + Diphosphate in the cytosol. (R)-4-Phosphopantothenate:L-Cysteine Ligase Ec:6.3.2.5, encoded by Yersinia_enterocolitica_FORC_002__.RAST.CDS.58.
- apoprotein + CoA => acyl carrier protein + H+ + adenosine 3,5-bismonophosphate(4-) in the cytosol. acyl-carrier protein synthase (EC 2.7.8.7), encoded by Yersinia_enterocolitica_FORC_002__.RAST.CDS.3311.
- acyl carrier protein + H2O => apoprotein + H+ + Pantetheine 4-phosphate in the cytosol. [acyl-carrier-protein] phosphodiesterase (EC 3.1.4.14), encoded by Yersinia_enterocolitica_FORC_002__.RAST.CDS.1041.

Genes: Yersinia_enterocolitica_FORC_002__.RAST.CDS.3311, Yersinia_enterocolitica_FORC_002__.RAST.CDS.1041, Yersinia_enterocolitica_FORC_002__.RAST.CDS.731, Yersinia_enterocolitica_FORC_002__.RAST.CDS.168, Yersinia_enterocolitica_FORC_002__.RAST.CDS.1060, Yersinia_enterocolitica_FORC_002__.RAST.CDS.1569, Yersinia_enterocolitica_FORC_002__.RAST.CDS.771, Yersinia_enterocolitica_FORC_002__.RAST.CDS.770, Yersinia_enterocolitica_FORC_002__.RAST.CDS.292, Yersinia_enterocolitica_FORC_002__.RAST.CDS.58, Yersinia_enterocolitica_FORC_002__.RAST.CDS.63

Subsystem: CoA synthesis